Galactose metabolism in an organism or community that the file does not name
Subsystem of bin24.mdl (vicru93/Community-scale-metabolic-modelling-in-AD), a genome-scale metabolic model of an organism or community that the file does not name. It holds 7 reactions and 10 genes.
The model file names no subsystems; reactions are grouped by the subsystem or pathway that their identifiers have in BiGG, VMH, KEGG or MetaCyc, so a group may be only a fragment of its pathway.

1. UTP:D-Tagatose 6-phosphate 1-phosphotransferase, EC 2.7.1.11
   UTP + D-Tagatose 6-phosphate → UDP + H+ + D-Tagatose 1,6-biphosphate  (cytosol)
   Genes: Veillonellaceae_bacterium.CDS.427 and Veillonellaceae_bacterium.CDS.427_mRNA and Veillonellaceae_bacterium.CDS.428 and Veillonellaceae_bacterium.CDS.428_mRNA
   KEGG R03238; MetaNetX MNXR108040

2. ATP:D-tagatose-6-phosphate 1-phosphotransferase, EC 2.7.1.144, 2.7.1.11, 2.7.1.56
   ATP + D-Tagatose 6-phosphate ⇌ ADP + H+ + D-Tagatose 1,6-biphosphate  (cytosol)
   Genes: Veillonellaceae_bacterium.CDS.427 and Veillonellaceae_bacterium.CDS.427_mRNA and Veillonellaceae_bacterium.CDS.428 and Veillonellaceae_bacterium.CDS.428_mRNA
   Rhea 12423, 12421; KEGG R03236; MetaNetX MNXR102509

3. ITP:D-Tagatose 6-phosphate 1-phosphotransferase, EC 2.7.1.11
   ITP + D-Tagatose 6-phosphate ⇌ H+ + IDP + D-Tagatose 1,6-biphosphate  (cytosol)
   Genes: Veillonellaceae_bacterium.CDS.427 and Veillonellaceae_bacterium.CDS.427_mRNA and Veillonellaceae_bacterium.CDS.428 and Veillonellaceae_bacterium.CDS.428_mRNA
   KEGG R03239; MetaNetX MNXR108041

4. CTP:D-Tagatose 6-phosphate 1-phosphotransferase, EC 2.7.1.11
   CTP + D-Tagatose 6-phosphate → H+ + CDP + D-Tagatose 1,6-biphosphate  (cytosol)
   Genes: Veillonellaceae_bacterium.CDS.427 and Veillonellaceae_bacterium.CDS.427_mRNA and Veillonellaceae_bacterium.CDS.428 and Veillonellaceae_bacterium.CDS.428_mRNA
   KEGG R03237; MetaNetX MNXR108039

5. UDPglucose 4-epimerase, EC 5.1.3.2
   UDP-glucose ⇌ UDP-galactose  (cytosol)
   Genes: Veillonellaceae_bacterium.CDS.979 and Veillonellaceae_bacterium.CDS.1877 and Veillonellaceae_bacterium.CDS.1877_mRNA and Veillonellaceae_bacterium.CDS.979_mRNA
   Rhea 22171; KEGG R00291; MetaNetX MNXR105057, MNXR138907

6. UDPglucose:alpha-D-galactose-1-phosphate uridylyltransferase, EC 2.7.7.12
   UDP-glucose + D-Galactose 1-phosphate ⇌ UDP-galactose + Glucose-1-phosphate  (cytosol)
   Genes: Veillonellaceae_bacterium.CDS.1461_mRNA and Veillonellaceae_bacterium.CDS.1461
   KEGG R00955; MetaNetX MNXR105090, MNXR138916

7. UTP:alpha-D-galactose-1-phosphate uridylyltransferase, EC 2.7.7.10
   UTP + D-Galactose 1-phosphate → PPi + UDP-galactose  (cytosol)
   Genes: Veillonellaceae_bacterium.CDS.1461_mRNA and Veillonellaceae_bacterium.CDS.1461
   KEGG R00502; MetaNetX MNXR100014, MNXR138471